Cardiolipin Biosynthesis CL(20:4(5Z,8Z,11Z,14Z)/16:0/20:4(5Z,8Z,11Z,14Z)/16:1(9Z)) (SMP0079775, PW080791)

Organism: Bos taurus
Category: Metabolic

Summary
Cardiolipin (CL) is an important component of the inner mitochondrial membrane where it constitutes about 20% of the total lipid composition. It is essential for the optimal function of numerous enzymes that are involved in mitochondrial energy metabolism. (Wikipedia) Cardiolipin biosynthesis occurs mainly in the mitochondria, but there also exists an alternative synthesis route for CDP-diacylglycerol that takes place in the endoplasmic reticulum. This second route may supplement this pathway. All membrane-localized enzymes are coloured dark green in the image. First, dihydroxyacetone phosphate (or glycerone phosphate) from glycolysis is used by the cytosolic enzyme glycerol-3-phosphate dehydrogenase [NAD(+)] to synthesize sn-glycerol 3-phosphate. Second, the mitochondrial outer membrane enzyme glycerol-3-phosphate acyltransferase esterifies an acyl-group to the sn-1 position of sn-glycerol 3-phosphate to form 1-acyl-sn-glycerol 3-phosphate (lysophosphatidic acid or LPA). Third, the enzyme 1-acyl-sn-glycerol-3-phosphate acyltransferase converts LPA into phosphatidic acid (PA or 1,2-diacyl-sn-glycerol 3-phosphate) by esterifying an acyl-group to the sn-2 position of the glycerol backbone. PA is then transferred to the inner mitochondrial membrane to continue cardiolipin synthesis. Fourth, magnesium-dependent phosphatidate cytidylyltransferase catalyzes the conversion of PA into CDP-diacylglycerol. Fifth, CDP-diacylglycerol--glycerol-3-phosphate 3-phosphatidyltransferase synthesizes phosphatidylglycerophosphate (PGP). Sixth, phosphatidylglycerophosphatase and protein-tyrosine phosphatase dephosphorylates PGP to form phosphatidylglycerol (PG). Last, cardiolipin synthase catalyzes the synthesis of cardiolipin by transferring a phosphatidyl group from a second CDP-diacylglycerol to PG. It requires a divalent metal cation cofactor.

Reactions
1. NADH + Dihydroxyacetone phosphate + Hydrogen Ion => NAD + Glycerol 3-phosphate; catalyst: Glycerol-3-phosphate dehydrogenase [NAD(+)], cytoplasmic (GPD1)
2. Arachidonyl-CoA + Glycerol 3-phosphate => Coenzyme A + LPA(20:4(5Z,8Z,11Z,14Z)/0:0); catalyst: Dihydroxyacetone phosphate acyltransferase (GNPAT)
3. LPA(20:4(5Z,8Z,11Z,14Z)/0:0) + Palmityl-CoA => Coenzyme A + PA(20:4(5Z,8Z,11Z,14Z)/16:0); catalyst: 1-acyl-sn-glycerol-3-phosphate acyltransferase delta (AGPAT4)
4. Transport: PA(20:4(5Z,8Z,11Z,14Z)/16:0) [Mitochondrial Outer Membrane] => PA(20:4(5Z,8Z,11Z,14Z)/16:0) [Mitochondrial Inner Membrane]
5. Cytidine triphosphate + PA(20:4(5Z,8Z,11Z,14Z)/16:0) => Pyrophosphate + CDP-DG(20:4(5Z,8Z,11Z,14Z)/16:0); catalyst: Phosphatidate cytidylyltransferase 2 (CDS2); EC 2.7.7.41
6. Glycerol 3-phosphate + CDP-DG(20:4(5Z,8Z,11Z,14Z)/16:0) => Cytidine monophosphate + PGP(20:4(5Z,8Z,11Z,14Z)/16:0); catalyst: CDP-diacylglycerol--glycerol-3-phosphate 3-phosphatidyltransferase, mitochondrial (PGS1); EC 2.7.8.5
7. Water + PGP(20:4(5Z,8Z,11Z,14Z)/16:0) => PG(20:4(5Z,8Z,11Z,14Z)/16:0) + Phosphate; catalyst: Protein tyrosine phosphatase, mitochondrial 1 (PTPMT1)
8. PG(20:4(5Z,8Z,11Z,14Z)/16:0) + CDP-DG(20:4(5Z,8Z,11Z,14Z)/16:1(9Z)) => Cytidine monophosphate + CL(20:4(5Z,8Z,11Z,14Z)/16:0/20:4(5Z,8Z,11Z,14Z)/16:1(9Z)); catalyst: CRLS1 protein (CRLS1)

Linked pathways
Glycolysis via Dihydroxyacetone phosphate

Proteins
Glycerol-3-phosphate dehydrogenase [NAD(+)], cytoplasmic (GPD1, Q5EA88); Phosphatidate cytidylyltransferase 2 (CDS2, A0JNC1); Dihydroxyacetone phosphate acyltransferase (GNPAT, A4IF87); CDP-diacylglycerol--glycerol-3-phosphate 3-phosphatidyltransferase, mitochondrial (PGS1, Q2KJ28); CRLS1 protein (CRLS1, A5PJS7); Protein tyrosine phosphatase, mitochondrial 1 (PTPMT1, Q2NKZ7); 1-acyl-sn-glycerol-3-phosphate acyltransferase delta (AGPAT4, Q5E9R2)

Metabolites
Arachidonyl-CoA; CDP-DG(20:4(5Z,8Z,11Z,14Z)/16:0); CDP-DG(20:4(5Z,8Z,11Z,14Z)/16:1(9Z)); CL(20:4(5Z,8Z,11Z,14Z)/16:0/20:4(5Z,8Z,11Z,14Z)/16:1(9Z)); Coenzyme A; Cytidine monophosphate; Cytidine triphosphate; Dihydroxyacetone phosphate; Glycerol 3-phosphate; Hydrogen Ion; LPA(20:4(5Z,8Z,11Z,14Z)/0:0); NAD; NADH; PA(20:4(5Z,8Z,11Z,14Z)/16:0); PG(20:4(5Z,8Z,11Z,14Z)/16:0); PGP(20:4(5Z,8Z,11Z,14Z)/16:0); Palmityl-CoA; Phosphate; Pyrophosphate; Water